# Cardiolipin Biosynthesis CL(15:0/i-19:0/22:0/23:0) (SMP0205463)

Organism: Homo sapiens
Category: Metabolite Pathway / Metabolic

## Description
Cardiolipin (CL) is an important component of the inner mitochondrial membrane where it constitutes about 20% of the total lipid composition. It is essential for the optimal function of numerous enzymes that are involved in mitochondrial energy metabolism (Wikipedia). Cardiolipin biosynthesis occurs mainly in the mitochondria, but there also exists an alternative synthesis route for CDP-diacylglycerol that takes place in the endoplasmic reticulum. This second route may supplement this pathway. All membrane-localized enzymes are coloured dark green in the image. First, dihydroxyacetone phosphate (or glycerone phosphate) from glycolysis is used by the cytosolic enzyme glycerol-3-phosphate dehydrogenase [NAD(+)] to synthesize sn-glycerol 3-phosphate. Second, the mitochondrial outer membrane enzyme glycerol-3-phosphate acyltransferase esterifies an acyl-group to the sn-1 position of sn-glycerol 3-phosphate to form 1-acyl-sn-glycerol 3-phosphate (lysophosphatidic acid or LPA). Third, the enzyme 1-acyl-sn-glycerol-3-phosphate acyltransferase converts LPA into phosphatidic acid (PA or 1,2-diacyl-sn-glycerol 3-phosphate) by esterifying an acyl-group to the sn-2 position of the glycerol backbone. PA is then transferred to the inner mitochondrial membrane to continue cardiolipin synthesis. Fourth, magnesium-dependent phosphatidate cytidylyltransferase catalyzes the conversion of PA into CDP-diacylglycerol. Fifth, CDP-diacylglycerol--glycerol-3-phosphate 3-phosphatidyltransferase synthesizes phosphatidylglycerophosphate (PGP). Sixth, phosphatidylglycerophosphatase and protein-tyrosine phosphatase dephosphorylates PGP to form phosphatidylglycerol (PG). Last, cardiolipin synthase catalyzes the synthesis of cardiolipin by transferring a phosphatidyl group from a second CDP-diacylglycerol to PG. It requires a divalent metal cation cofactor.

## References
PMID 16678169, PMID 21173190, PMID 22409430, PMID 16460752, PMID 24549054, PMID 7772607, PMID 14702039, PMID 17974005